seed.pwy52 in an organism or community that the file does not name
Subsystem of Bacteria_sp_5 (MetabioinfomicsLab/Sanguineti_2025_code), a genome-scale metabolic model of an organism or community that the file does not name. It holds 3 reactions and 5 genes.

reaction | equation | compartment | EC | gene rule | PMID
acetyl-CoA:phosphate acetyltransferase | Phosphate + Acetyl-CoA <-> CoA + Acetylphosphate | cytosol | 2.3.1.8 | mca_mca_bin_89263_contig_92756_328_1317 | -
ATP:acetate phosphotransferase | ATP + Acetate <-> ADP + Acetylphosphate | cytosol | 2.7.2.1 | mca_mca_bin_89263_contig_45777_1772_603 or mca_mca_bin_89263_contig_92756_1398_2390 | -
ATP:propanoate phosphotransferase | ATP + Propionate <-> ADP + Propionyl phosphate | cytosol | 2.7.2.15 | mca_mca_bin_89263_contig_45777_1778_618 or mca_mca_bin_89263_contig_92756_1392_2393 | -